Arginine and proline metabolism in Desulfovibrio magneticus (strain ATCC 700980 / DSM 13731 / RS-1)
Subsystem of Path2Models BMID000000141608, a genome-scale metabolic model of Desulfovibrio magneticus (strain ATCC 700980 / DSM 13731 / RS-1). It holds 48 reactions and 54 genes.
The model assigns no subsystems; reactions are grouped by the KEGG pathway of their KEGG reaction, so a group may be only a fragment of its pathway. Arrows are two-way because the pipeline did not curate directions.

1. 2-(Nomega-L-arginino)succinate arginine-lyase (fumarate-forming), EC 4.3.2.1
   L-argininium(1+) + fumarate(2-) <-> (N(omega)-L-arginino)succinate(1-)  (intracellular)
   Genes: DMR_26520 or MetaCyc_GHJL_2681_MONOMER

2. L-Citrulline:L-aspartate ligase (AMP-forming), EC 6.3.4.5
   H(+) + diphosphate(3-) + AMP + (N(omega)-L-arginino)succinate(1-) <-> L-citrulline zwitterion + ATP + L-aspartate(1-)  (intracellular)
   Genes: DMR_26530 or MetaCyc_GHJL_2682_MONOMER

3. Carbamoyl-phosphate:L-ornithine carbamoyltransferase, EC 2.1.3.3
   H(+) + L-citrulline zwitterion + phosphate <-> L-ornithinium(1+) + carbamoyl phosphate(2-)  (intracellular)
   Genes: DMR_26540 or MetaCyc_GHJL_2683_MONOMER

4. N2-Acetyl-L-ornithine:L-glutamate N-acetyltransferase, EC 2.3.1.35
   L-ornithinium(1+) + N-acetyl-L-glutamate(2-) <-> N(2)-acetyl-L-ornithine zwitterion + L-glutamate  (intracellular)
   Genes: DMR_39360 or MetaCyc_GHJL_3989_MONOMER

5. N2-Acetyl-L-ornithine:2-oxoglutarate aminotransferase, EC 2.6.1.11
   2-oxoglutarate + N(2)-acetyl-L-ornithine zwitterion <-> 2-acetamido-5-oxopentanoate + L-glutamate  (intracellular)
   Genes: DMR_45620 or MetaCyc_GHJL_4618_MONOMER

6. N-acetyl-L-glutamate-5-semialdehyde:NADP+ 5-oxidoreductase (phosphrylating), EC 1.2.1.38
   H(+) + N-acetyl-L-gamma-glutamyl phosphate(3-) + NADPH <-> 2-acetamido-5-oxopentanoate + NADP(+) + phosphate  (intracellular)
   Genes: DMR_05160 or MetaCyc_GHJL_522_MONOMER

7. (S)-1-pyrroline-5-carboxylate:NADP+ oxidoreductase, EC 1.5.1.12
   2 H2O + (S)-1-pyrroline-5-carboxylate + NADP(+) <-> H(+) + NADPH + L-glutamate  (intracellular)
   Genes: DMR_43710 or MetaCyc_GHJL_4426_MONOMER

8. L-glutamate:NAD+ oxidoreductase (deaminating), EC 1.4.1.2, 1.4.1.3, 1.4.1.4
   H2O + NAD(+) + L-glutamate <-> H(+) + NADH(2-) + NH4(+) + 2-oxoglutarate  (intracellular)
   Genes: DMR_20420 or DMR_30990 or DMR_34330 or DMR_34740 or DMR_45930 or DMR_46030

9. L-erythro-4-hydroxyglutamate:2-oxoglutarate aminotransferase, EC 2.6.1.1, 2.6.1.23
   2-oxoglutarate + 4-hydroxy-L-glutamate(1-) <-> L-glutamate + D-4-hydroxy-2-oxoglutarate  (intracellular)
   Genes: DMR_34740 or DMR_45930

10. D-Aspartate:2-oxoglutarate aminotransferase, EC 2.6.1.21
   4-hydroxy-L-glutamate(1-) + oxaloacetate <-> D-4-hydroxy-2-oxoglutarate + D-aspartate(1-)  (intracellular)
   Genes: DMR_34740 or DMR_45930

11. L-Glutamate:ammonia ligase (ADP-forming), EC 6.3.1.2
   H(+) + L-glutamine zwitterion + ADP + phosphate <-> NH4(+) + ATP + L-glutamate  (intracellular)
   Genes: DMR_06110 or DMR_10730 or MetaCyc_GHJL_617_MONOMER or MetaCyc_GHJL_1084_MONOMER

12. (S)-1-pyrroline-5-carboxylate:NAD+ oxidoreductase, EC 1.5.1.-, 1.5.1.12
   2 H2O + (S)-1-pyrroline-5-carboxylate + NAD(+) <-> H(+) + NADH(2-) + L-glutamate  (intracellular)
   Genes: DMR_43710

13. acetyl-CoA:L-glutamate N-acetyltransferase, EC 2.1.4.1, 2.3.1.1
   H(+) + CoA + N-acetyl-L-glutamate(2-) <-> acetyl-CoA(4-) + L-glutamate  (intracellular)
   Genes: DMR_21150 or DMR_39360 or MetaCyc_GHJL_3989_MONOMER

14. L-Glutamate 5-semialdehyde:NAD+ oxidoreductase, EC 1.5.1.12
   H2O + L-glutamic 5-semialdehyde zwitterion + NAD(+) <-> 2 H(+) + NADH(2-) + L-glutamate  (intracellular)
   Genes: DMR_43710

15. ATP:L-glutamate 5-phosphotransferase, EC 2.7.2.11
   ATP + L-glutamate <-> L-gamma-glutamyl phosphate(2-) + ADP  (intracellular)
   Genes: DMR_44200 or MetaCyc_GHJL_4475_MONOMER

16. L-glutamate-5-semialdehyde:NADP+ 5-oxidoreductase (phosphorylating), EC 1.2.1.41
   H(+) + L-gamma-glutamyl phosphate(2-) + NADPH <-> L-glutamic 5-semialdehyde zwitterion + NADP(+) + phosphate  (intracellular)
   Genes: DMR_22550 or MetaCyc_GHJL_2280_MONOMER

17. R03314
   H(+) + H2O + (S)-1-pyrroline-5-carboxylate <-> L-glutamic 5-semialdehyde zwitterion  (intracellular)

18. L-Ornithine:2-oxo-acid aminotransferase, EC 2.6.1.13
   L-ornithinium(1+) + 2-oxoglutarate <-> L-glutamic 5-semialdehyde zwitterion + L-glutamate  (intracellular)
   Genes: MetaCyc_GHJL_4618_MONOMER

19. L-Glutamine amidohydrolase, EC 1.4.1.13, 1.4.7.1, 3.5.1.2, 3.5.1.38, 4.3.3.6, 6.3.5.4, 6.3.5.5
   H2O + L-glutamine zwitterion <-> NH4(+) + L-glutamate  (intracellular)
   Genes: DMR_06110 or DMR_10730 or MetaCyc_GHJL_56_MONOMER or MetaCyc_GHJL_2054_MONOMER or MetaCyc_GHJL_2241_MONOMER or MetaCyc_GHJL_3136_MONOMER or MetaCyc_GHJL_4331_MONOMER or MetaCyc_GHJL_4334_MONOMER or MetaCyc_GHJL_4659_MONOMER

20. L-Glutamate:NADP+ oxidoreductase (deaminating), EC 1.4.1.13, 1.4.1.2, 1.4.1.3, 1.4.1.4
   H2O + NADP(+) + L-glutamate <-> H(+) + NH4(+) + 2-oxoglutarate + NADPH  (intracellular)
   Genes: DMR_20420 or DMR_30990 or DMR_34330 or DMR_34740 or DMR_45930 or DMR_46030 or MetaCyc_GHJL_3136_MONOMER or MetaCyc_GHJL_4659_MONOMER

21. N2-succinyl-L-ornithine:2-oxoglutarate 5-aminotransferase, EC 2.6.1.81
   N(2)-succinyl-L-ornithinate(1-) + 2-oxoglutarate <-> N-succinyl-L-glutamic 5-semialdehyde(2-) + L-glutamate  (intracellular)
   Genes: MetaCyc_GHJL_4618_MONOMER

22. N-succinyl-L-glutamate amidohydrolase, EC 3.5.1.96
   succinate(2-) + L-glutamate <-> N-(3-carboxylatopropanoyl)-L-glutamate(3-) + H2O  (intracellular)

23. N-succinyl-L-glutamate 5-semialdehyde:NAD+ oxidoreductase, EC 1.2.1.71
   2 H(+) + NADH(2-) + N-(3-carboxylatopropanoyl)-L-glutamate(3-) <-> N-succinyl-L-glutamic 5-semialdehyde(2-) + H2O + NAD(+)  (intracellular)
   Genes: MetaCyc_GHJL_3994_MONOMER

24. L-Proline:NAD+ 5-oxidoreductase, EC 1.5.1.2, 1.5.99.8
   H(+) + H(+) + NADH(2-) + (S)-1-pyrroline-5-carboxylate <-> L-proline + NAD(+)  (intracellular)
   Genes: DMR_17060 or DMR_43710

25. trans-4-Hydroxy-L-proline:NAD+ 5-oxidoreductase, EC 1.5.1.12, 1.5.1.2
   H(+) + H(+) + NADH(2-) + 1-pyrroline-3-hydroxy-5-carboxylate <-> NAD(+) + trans-4-hydroxy-L-proline zwitterion  (intracellular)
   Genes: DMR_17060

26. trans-4-Hydroxy-L-proline:NADP+ 5-oxidoreductase, EC 1.5.1.12, 1.5.1.2
   H(+) + H(+) + NADPH + 1-pyrroline-3-hydroxy-5-carboxylate <-> NADP(+) + trans-4-hydroxy-L-proline zwitterion  (intracellular)
   Genes: DMR_17060

27. trans-4-Hydroxy-L-proline:(acceptor) oxidoreductase, EC 1.5.-.-, 1.5.1.12, 1.5.99.8
   H(+) + FADH2 + 1-pyrroline-3-hydroxy-5-carboxylate <-> trans-4-hydroxy-L-proline zwitterion + FAD  (intracellular)
   Genes: DMR_17060

28. L-Proline:NADP+ 5-oxidoreductase, EC 1.5.1.2
   2 H(+) + (S)-1-pyrroline-5-carboxylate + NADPH <-> L-proline + NADP(+)  (intracellular)
   Genes: DMR_17060 or DMR_43710 or MetaCyc_GHJL_1724_MONOMER

29. L-1-Pyrroline-3-hydroxy-5-carboxylate:NADP+ oxidoreductase, EC 1.5.1.12
   2 H2O + NADP(+) + 1-pyrroline-3-hydroxy-5-carboxylate <-> H(+) + 4-hydroxy-L-glutamate(1-) + NADPH  (intracellular)
   Genes: DMR_43710

30. L-1-Pyrroline-3-hydroxy-5-carboxylate:NAD+ oxidoreductase, EC 1.5.1.-, 1.5.1.12
   2 H2O + NAD(+) + 1-pyrroline-3-hydroxy-5-carboxylate <-> H(+) + NADH(2-) + 4-hydroxy-L-glutamate(1-)  (intracellular)
   Genes: DMR_43710 or MetaCyc_GHJL_4426_MONOMER

31. L-erythro-4-Hydroxyglutamate:NAD+ oxidoreductase, EC 1.5.1.12, 1.5.99.8
   H2O + L-4-hydroxyglutamate semialdehyde + NAD(+) <-> 2 H(+) + NADH(2-) + 4-hydroxy-L-glutamate(1-)  (intracellular)
   Genes: DMR_43710

32. N4-Acetylaminobutanal:NAD+ oxidoreductase, EC 1.2.1.3
   2 H(+) + NADH(2-) + 4-acetamidobutanoate <-> 4-acetamidobutanal + H2O + NAD(+)  (intracellular)
   Genes: MetaCyc_GHJL_3994_MONOMER

33. L-proline:(acceptor) oxidoreductase, EC 1.5.99.8
   H(+) + AH2 + (S)-1-pyrroline-5-carboxylate <-> L-proline + an oxidized electron acceptor  (intracellular)
   Genes: DMR_43710 or DMR_17060 or MetaCyc_GHJL_4426_MONOMER

34. R00135, EC 3.4.11.5
   H2O + a peptide <-> L-proline + a peptide  (intracellular)
   Genes: DMR_43160

35. L-ornithine ammonia-lyase (cyclizing; L-proline-forming), EC 4.3.1.12
   L-ornithinium(1+) <-> L-proline + NH4(+)  (intracellular)
   Genes: DMR_28030 or MetaCyc_GHJL_2832_MONOMER

36. Agmatine iminohydrolase, EC 3.5.3.12
   H2O + agmatinium(2+) <-> N-carbamoylputrescinium(1+) + NH4(+)  (intracellular)
   Genes: DMR_00540 or MetaCyc_GHJL_54_MONOMER

37. N-Carbamoylputrescine amidohydrolase, EC 3.5.1.53
   2 H(+) + N-carbamoylputrescinium(1+) + H2O <-> putrescine + CO(2) + NH4(+)  (intracellular)
   Genes: DMR_10980 or MetaCyc_GHJL_1109_MONOMER

38. L-arginine carboxy-lyase (agmatine-forming), EC 4.1.1.19
   H(+) + L-argininium(1+) <-> CO(2) + agmatinium(2+)  (intracellular)
   Genes: DMR_23320 or MetaCyc_GHJL_2358_MONOMER

39. S-adenosyl-L-methionine carboxy-lyase [(5-deoxy-5-adenosyl)(3-aminopropyl)methylsulfonium-forming], EC 4.1.1.50
   H(+) + S-adenosyl-L-methionine <-> CO(2) + S-adenosylmethioninaminium  (intracellular)

40. S-adenosylmethioninamine:putrescine 3-aminopropyltransferase, EC 2.5.1.16
   H(+) + spermidine(3+) + 5'-S-methyl-5'-thioadenosine <-> putrescine + S-adenosylmethioninaminium  (intracellular)
   Genes: MetaCyc_GHJL_2360_MONOMER

41. S-adenosylmethioninamine:spermidine 3-aminopropyltransferase, EC 2.5.1.16, 2.5.1.22
   H(+) + 5'-S-methyl-5'-thioadenosine + spermine(4+) <-> spermidine(3+) + S-adenosylmethioninaminium  (intracellular)
   Genes: MetaCyc_GHJL_2360_MONOMER

42. ATP:carbamate phosphotransferase, EC 2.7.2.2
   2 H(+) + carbamoyl phosphate(2-) + ADP <-> CO(2) + NH4(+) + ATP  (intracellular)

43. Carbon-dioxide:ammonia ligase (ADP-forming,carbamate-phosphorylating), EC 6.3.4.16
   3 H(+) + carbamoyl phosphate(2-) + 2 ADP + phosphate <-> CO(2) + NH4(+) + H2O + 2 ATP  (intracellular)
   Genes: MetaCyc_GHJL_2054_MONOMER

44. N2-succinyl-L-arginine iminohydrolase (decarboxylating), EC 2.6.1.69, 3.5.3.23
   2 H(+) + N(2)-(3-carboxylatopropionyl)-L-arginine(1-) + 2 H2O <-> N(2)-succinyl-L-ornithinate(1-) + CO(2) + 2 NH4(+)  (intracellular)

45. N2-Acetyl-L-ornithine amidohydrolase, EC 3.5.1.14, 3.5.1.16
   H2O + N(2)-acetyl-L-ornithine zwitterion <-> L-ornithinium(1+) + acetate  (intracellular)
   Genes: DMR_39360 or MetaCyc_GHJL_3152_MONOMER

46. L-Arginine amidinohydrolase, EC 3.5.3.1
   H2O + L-argininium(1+) <-> L-ornithinium(1+) + urea  (intracellular)

47. ATP:N-acetyl-L-glutamate 5-phosphotransferase, EC 2.7.2.8
   ATP + N-acetyl-L-glutamate(2-) <-> N-acetyl-L-gamma-glutamyl phosphate(3-) + ADP  (intracellular)
   Genes: DMR_38390 or MetaCyc_GHJL_3891_MONOMER

48. N-Methylimidazolidine-2,4-dione amidohydrolase (ATP-hydrolysing), EC 3.5.2.14
   2 H(+) + N-carbamoylsarcosinate + ADP + phosphate <-> N-methylhydantoin + 2 H2O + ATP  (intracellular)
   Genes: DMR_28190 or DMR_28210

Genes: DMR_26530, MetaCyc_GHJL_2682_MONOMER, DMR_26520, MetaCyc_GHJL_2681_MONOMER, DMR_20420, DMR_30990, DMR_34330, DMR_34740, DMR_45930, DMR_46030, DMR_06110, DMR_10730, MetaCyc_GHJL_617_MONOMER, MetaCyc_GHJL_1084_MONOMER, DMR_43710, MetaCyc_GHJL_4426_MONOMER, DMR_26540, MetaCyc_GHJL_2683_MONOMER, DMR_21150, DMR_39360, MetaCyc_GHJL_3989_MONOMER, DMR_38390, MetaCyc_GHJL_3891_MONOMER, DMR_05160, MetaCyc_GHJL_522_MONOMER, DMR_45620, MetaCyc_GHJL_4618_MONOMER, DMR_17060, MetaCyc_GHJL_1724_MONOMER, DMR_43160, DMR_28190, DMR_28210, DMR_23320, MetaCyc_GHJL_2358_MONOMER, DMR_00540, MetaCyc_GHJL_54_MONOMER, DMR_10980, MetaCyc_GHJL_1109_MONOMER, DMR_44200, MetaCyc_GHJL_4475_MONOMER, DMR_22550, MetaCyc_GHJL_2280_MONOMER, DMR_28030, MetaCyc_GHJL_2832_MONOMER, MetaCyc_GHJL_56_MONOMER, MetaCyc_GHJL_2054_MONOMER, MetaCyc_GHJL_2241_MONOMER, MetaCyc_GHJL_3136_MONOMER, MetaCyc_GHJL_4331_MONOMER, MetaCyc_GHJL_4334_MONOMER, MetaCyc_GHJL_4659_MONOMER, MetaCyc_GHJL_3152_MONOMER, MetaCyc_GHJL_2360_MONOMER, MetaCyc_GHJL_3994_MONOMER